Pathway: Biosynthesis of secondary metabolites - Allomicrovenator marinus (part 1 of 2)
KEGG pathway bbae01110
Organism: Allomicrovenator marinus (Prokaryotes > Bacteria > Deltaproteobacteria > Allomicrovenator)
Derived from the reference map by orthology, which does not show that the pathway is active here.
Class: Pathway map

Heme biosynthesis, plants and bacteria, glutamate => heme (module M00121, complete in this genome):
Step 1: L-Glutamate <=> L-Glutamyl-tRNA(Glu). tRNA(Glu) + L-Glutamate + ATP <=> L-Glutamyl-tRNA(Glu) + Diphosphate + AMP (R05578, EC 6.1.1.17). Catalysed by glutamyl-tRNA synthetase: gluQ (FRD01_11030), FRD01_11600.
Step 2: L-Glutamyl-tRNA(Glu) <=> (S)-4-Amino-5-oxopentanoate. L-Glutamyl-tRNA(Glu) + NADPH + H+ <=> (S)-4-Amino-5-oxopentanoate + tRNA(Glu) + NADP+ (R04109, EC 1.2.1.70). Catalysed by glutamyl-tRNA reductase: FRD01_00820.
Step 3: (S)-4-Amino-5-oxopentanoate <=> 5-Aminolevulinate. 5-Aminolevulinate <=> (S)-4-Amino-5-oxopentanoate (R02272, EC 5.4.3.8). Catalysed by glutamate-1-semialdehyde 2,1-aminomutase: hemL (FRD01_00805).
Step 4: 5-Aminolevulinate <=> Porphobilinogen. 2 5-Aminolevulinate <=> Porphobilinogen + 2 H2O (R00036, EC 4.2.1.24). Catalysed by porphobilinogen synthase: hemB (FRD01_21610).
Step 5: Porphobilinogen <=> Hydroxymethylbilane. 4 Porphobilinogen + H2O <=> Hydroxymethylbilane + 4 Ammonia (R00084, EC 2.5.1.61). Catalysed by hydroxymethylbilane synthase: hemC (FRD01_00825).
Step 6: Hydroxymethylbilane <=> Uroporphyrinogen III. Hydroxymethylbilane <=> Uroporphyrinogen III + H2O (R03165, EC 4.2.1.75). Catalysed by uroporphyrinogen-III synthase: FRD01_00830.
Step 7: Uroporphyrinogen III <=> Coproporphyrinogen III. Uroporphyrinogen III <=> Coproporphyrinogen III + 4 CO2 (R03197, EC 4.1.1.37). Catalysed by uroporphyrinogen decarboxylase: FRD01_00835.
Step 8: Coproporphyrinogen III <=> Protoporphyrinogen IX. Coproporphyrinogen III + Oxygen <=> Protoporphyrinogen IX + 2 CO2 + 2 H2O (R03220, EC 1.3.3.3). Catalysed by coproporphyrinogen III oxidase: FRD01_06045. Alternatively: Coproporphyrinogen III + 2 S-Adenosyl-L-methionine <=> Protoporphyrinogen IX + 2 CO2 + 2 L-Methionine + 2 5'-Deoxyadenosine (R06895, EC 1.3.98.3). Catalysed by oxygen-independent coproporphyrinogen III oxidase: FRD01_03795, hemN (FRD01_21600).
Step 9: Protoporphyrinogen IX => Protoporphyrin. Protoporphyrinogen IX + 3 Oxygen <=> Protoporphyrin + 3 Hydrogen peroxide (R03222, EC 1.3.3.4). Catalysed by protoporphyrinogen/coproporphyrinogen III oxidase: hemG (FRD01_00840). Alternatively: Protoporphyrinogen IX + 3 Acceptor <=> Protoporphyrin + 3 Reduced acceptor (R12605, EC 1.3.99.-). Catalysed by protoporphyrinogen IX oxidase: FRD01_10840.
Step 10: Protoporphyrin <=> Heme. Protoporphyrin + Fe2+ <=> Heme + 2 H+ (R00310, EC 4.98.1.1). Catalysed by protoporphyrin/coproporphyrin ferrochelatase: FRD01_00845.

Glyoxylate cycle (module M00012, complete in this genome):
Step 1: Acetyl-CoA + Oxaloacetate <=> Citrate. Citrate + CoA <=> Acetyl-CoA + H2O + Oxaloacetate (R00351, EC 2.3.3.1). Catalysed by citrate synthase: FRD01_04355.
Step 2: Citrate <=> cis-Aconitate. Citrate <=> cis-Aconitate + H2O (R01325, EC 4.2.1.3). Catalysed by aconitate hydratase A / 2-methylisocitrate dehydratase: acnA (FRD01_09165).
Step 3: cis-Aconitate <=> Isocitrate. Isocitrate <=> cis-Aconitate + H2O (R01900, EC 4.2.1.3). Catalysed by aconitate hydratase A / 2-methylisocitrate dehydratase: acnA.
Step 4: Isocitrate <=> Glyoxylate. Isocitrate <=> Succinate + Glyoxylate (R00479, EC 4.1.3.1). Catalysed by isocitrate/methylisocitrate lyase: aceA (FRD01_18095).
Step 5: Acetyl-CoA + Glyoxylate <=> (S)-Malate. (S)-Malate + CoA <=> Acetyl-CoA + H2O + Glyoxylate (R00472, EC 2.3.3.9). Catalysed by malate synthase: aceB (FRD01_18090), FRD01_22060.
Step 6: (S)-Malate <=> Oxaloacetate. (S)-Malate + NAD+ <=> Oxaloacetate + NADH + H+ (R00342, EC 1.1.1.37). Catalysed by malate dehydrogenase: FRD01_16590.

Threonine biosynthesis, aspartate => homoserine => threonine (module M00018, complete in this genome):
Step 1: L-Aspartate <=> 4-Phospho-L-aspartate. ATP + L-Aspartate <=> ADP + 4-Phospho-L-aspartate (R00480, EC 2.7.2.4). Catalysed by aspartate kinase: FRD01_23580; bifunctional aspartokinase / homoserine dehydrogenase 1: thrA (FRD01_13170); bifunctional diaminopimelate decarboxylase / aspartate kinase: FRD01_07565.
Step 2: 4-Phospho-L-aspartate <=> L-Aspartate 4-semialdehyde. L-Aspartate 4-semialdehyde + Orthophosphate + NADP+ <=> 4-Phospho-L-aspartate + NADPH + H+ (R02291, EC 1.2.1.11). Catalysed by aspartate-semialdehyde dehydrogenase: FRD01_15215.
Step 3: L-Aspartate 4-semialdehyde <=> L-Homoserine. L-Homoserine + NAD+ <=> L-Aspartate 4-semialdehyde + NADH + H+ (R01773, EC 1.1.1.3). Catalysed by bifunctional aspartokinase / homoserine dehydrogenase 1: thrA. Alternatively: L-Homoserine + NADP+ <=> L-Aspartate 4-semialdehyde + NADPH + H+ (R01775, EC 1.1.1.3). Catalysed by bifunctional aspartokinase / homoserine dehydrogenase 1: thrA.
Step 4: L-Homoserine <=> O-Phospho-L-homoserine. ATP + L-Homoserine <=> ADP + O-Phospho-L-homoserine (R01771, EC 2.7.1.39). Catalysed by homoserine kinase: FRD01_13175.
Step 5: O-Phospho-L-homoserine <=> L-Threonine. O-Phospho-L-homoserine + H2O <=> L-Threonine + Orthophosphate (R01466, EC 4.2.3.1). Catalysed by threonine synthase: thrC (FRD01_13180).

Lycopene biosynthesis, geranylgeranyl-PP => lycopene (module M00097, complete in this genome):
Step 1: Geranylgeranyl diphosphate <=> Prephytoene diphosphate. 2 Geranylgeranyl diphosphate <=> Diphosphate + Prephytoene diphosphate (R02065, EC 2.5.1.32). Catalysed by 15-cis-phytoene synthase: FRD01_09485.
Step 2: Prephytoene diphosphate <=> 15-cis-Phytoene. Prephytoene diphosphate <=> Diphosphate + 15-cis-Phytoene (R04218, EC 2.5.1.32). Catalysed by 15-cis-phytoene synthase: FRD01_09485.
Step 3: 15-cis-Phytoene <=> 15,9'-dicis-Phytofluene. Reaction R09653. No gene is listed for this step.
Step 4: 15,9'-dicis-Phytofluene <=> 9,15,9'-tricis-zeta-Carotene. Reaction R09654. No gene is listed for this step.
Step 5: 9,15,9'-tricis-zeta-Carotene <=> 9,9'-dicis-zeta-Carotene. Reaction R09655. No gene is listed for this step.
Step 6: 9,9'-dicis-zeta-Carotene <=> 7,9,9'-tricis-Neurosporene. Reaction R09656. No gene is listed for this step.
Step 7: 7,9,9'-tricis-Neurosporene <=> 7,9,7',9'-tetracis-Lycopene. Reaction R09658. No gene is listed for this step.
Step 8: 7,9,7',9'-tetracis-Lycopene <=> Lycopene. Reaction R07512. No gene is listed for this step.
Step 9: From the product of step 2: 15-cis-Phytoene <=> all-trans-Phytofluene. 15-cis-Phytoene + Acceptor <=> all-trans-Phytofluene + Reduced acceptor (R09692, EC 1.3.99.28, 1.3.99.29, 1.3.99.31). Catalysed by phytoene desaturase: crtI (FRD01_00575), FRD01_09490.
Step 10: all-trans-Phytofluene <=> all-trans-zeta-Carotene. all-trans-Phytofluene + Acceptor <=> all-trans-zeta-Carotene + Reduced acceptor (R04787, EC 1.3.99.28, 1.3.99.29, 1.3.99.31). Catalysed by phytoene desaturase: crtI, FRD01_09490.
Step 11: all-trans-zeta-Carotene <=> all-trans-Neurosporene. all-trans-zeta-Carotene + Reduced acceptor + Oxygen <=> all-trans-Neurosporene + 2 H2O + Acceptor (R04798, EC 1.3.99.26, 1.3.99.28, 1.3.99.31). Catalysed by phytoene desaturase: crtI, FRD01_09490.
Step 12: all-trans-Neurosporene <=> Lycopene. all-trans-Neurosporene + Reduced acceptor + Oxygen <=> Lycopene + Acceptor + 2 H2O (R04800, EC 1.3.99.26, 1.3.99.31). Catalysed by phytoene desaturase: crtI, FRD01_09490.

dTDP-L-Rha biosynthesis, Glc-1P => dTDP-L-Rha (module M00793, complete in this genome):
Step 1: D-Glucose 1-phosphate <=> dTDP-glucose. dTTP + D-Glucose 1-phosphate <=> Diphosphate + dTDP-glucose (R02328, EC 2.7.7.24). Catalysed by glucose-1-phosphate thymidylyltransferase: rfbA (FRD01_13910).
Step 2: dTDP-glucose <=> dTDP-4-oxo-6-deoxy-D-glucose. dTDP-glucose <=> dTDP-4-oxo-6-deoxy-D-glucose + H2O (R06513, EC 4.2.1.46). Catalysed by dTDP-glucose 4,6-dehydratase: rfbB (FRD01_14035).
Step 3: dTDP-4-oxo-6-deoxy-D-glucose <=> dTDP-4-dehydro-beta-L-rhamnose (R06514, EC 5.1.3.13). Catalysed by dTDP-4-dehydrorhamnose 3,5-epimerase: rfbC (FRD01_15895).
Step 4: dTDP-4-dehydro-beta-L-rhamnose <=> dTDP-L-rhamnose. dTDP-L-rhamnose + NADP+ <=> dTDP-4-dehydro-beta-L-rhamnose + NADPH + H+ (R02777, EC 1.1.1.133). Catalysed by dTDP-4-dehydrorhamnose reductase: rfbD (FRD01_10270).

C10-C20 isoprenoid biosynthesis, bacteria (module M00364, complete in this genome):
Step 1: Dimethylallyl diphosphate + Isopentenyl diphosphate <=> Geranyl diphosphate. Dimethylallyl diphosphate + Isopentenyl diphosphate <=> Diphosphate + Geranyl diphosphate (R01658, EC 2.5.1.1). Catalysed by geranylgeranyl diphosphate synthase, type I: FRD01_10705.
Step 2: Geranyl diphosphate + Isopentenyl diphosphate <=> trans,trans-Farnesyl diphosphate. Geranyl diphosphate + Isopentenyl diphosphate <=> Diphosphate + trans,trans-Farnesyl diphosphate (R02003, EC 2.5.1.10). Catalysed by geranylgeranyl diphosphate synthase, type I: FRD01_10705.
Step 3: trans,trans-Farnesyl diphosphate + Isopentenyl diphosphate <=> Geranylgeranyl diphosphate. trans,trans-Farnesyl diphosphate + Isopentenyl diphosphate <=> Diphosphate + Geranylgeranyl diphosphate (R02061, EC 2.5.1.29). Catalysed by geranylgeranyl diphosphate synthase, type I: FRD01_10705.

Cysteine biosynthesis, serine => cysteine (module M00021, complete in this genome):
Step 1: L-Serine <=> O-Acetyl-L-serine. L-Serine + Acetyl-CoA <=> O-Acetyl-L-serine + CoA (R00586, EC 2.3.1.30). Catalysed by serine O-acetyltransferase: FRD01_07415.
Step 2: O-Acetyl-L-serine + Hydrogen sulfide <=> L-Cysteine. O-Acetyl-L-serine + Hydrogen sulfide <=> L-Cysteine + Acetate (R00897, EC 2.5.1.47). Catalysed by cysteine synthase: FRD01_05890, FRD01_07410, cysK (FRD01_07745), FRD01_23665.

Riboflavin biosynthesis, plants and bacteria, GTP => riboflavin/FMN/FAD (module M00125, partly present):
Step 1: GTP <=> 2,5-Diamino-6-(5-phospho-D-ribosylamino)pyrimidin-4(3H)-one. GTP + 4 H2O <=> Formate + 2,5-Diamino-6-(5-phospho-D-ribosylamino)pyrimidin-4(3H)-one + 2 Orthophosphate (R00425, EC 3.5.4.25). Catalysed by GTP cyclohydrolase II: ribA (FRD01_11160); 3,4-dihydroxy 2-butanone 4-phosphate synthase / GTP cyclohydrolase II: ribB (FRD01_20750).
Step 2: 2,5-Diamino-6-(5-phospho-D-ribosylamino)pyrimidin-4(3H)-one <=> 5-Amino-6-(5'-phosphoribosylamino)uracil. 2,5-Diamino-6-(5-phospho-D-ribosylamino)pyrimidin-4(3H)-one + H2O <=> 5-Amino-6-(5'-phosphoribosylamino)uracil + Ammonia (R03459, EC 3.5.4.26). Catalysed by diaminohydroxyphosphoribosylaminopyrimidine deaminase / 5-amino-6-(5-phosphoribosylamino)uracil reductase: ribD (FRD01_20740).
Step 3: 5-Amino-6-(5'-phosphoribosylamino)uracil <=> 5-Amino-6-(5'-phospho-D-ribitylamino)uracil. 5-Amino-6-(5'-phospho-D-ribitylamino)uracil + NADP+ <=> 5-Amino-6-(5'-phosphoribosylamino)uracil + NADPH + H+ (R03458, EC 1.1.1.193). Catalysed by diaminohydroxyphosphoribosylaminopyrimidine deaminase / 5-amino-6-(5-phosphoribosylamino)uracil reductase: ribD.
Step 4: 5-Amino-6-(5'-phospho-D-ribitylamino)uracil <=> 5-Amino-6-(1-D-ribitylamino)uracil. Reaction R07280. No gene is listed for this step.
Step 5: New starting compound: D-Ribulose 5-phosphate <=> L-3,4-Dihydroxybutan-2-one 4-phosphate. D-Ribulose 5-phosphate <=> L-3,4-Dihydroxybutan-2-one 4-phosphate + Formate (R07281, EC 4.1.99.12). Catalysed by 3,4-dihydroxy 2-butanone 4-phosphate synthase / GTP cyclohydrolase II: ribB.
Step 6: 5-Amino-6-(1-D-ribitylamino)uracil + L-3,4-Dihydroxybutan-2-one 4-phosphate <=> 6,7-Dimethyl-8-(D-ribityl)lumazine. 5-Amino-6-(1-D-ribitylamino)uracil + L-3,4-Dihydroxybutan-2-one 4-phosphate <=> 6,7-Dimethyl-8-(D-ribityl)lumazine + 2 H2O + Orthophosphate (R04457, EC 2.5.1.78). Catalysed by 6,7-dimethyl-8-ribityllumazine synthase: FRD01_20755.
Step 7: 6,7-Dimethyl-8-(D-ribityl)lumazine <=> Riboflavin. 2 6,7-Dimethyl-8-(D-ribityl)lumazine <=> Riboflavin + 5-Amino-6-(1-D-ribitylamino)uracil (R00066, EC 2.5.1.9). Catalysed by riboflavin synthase: FRD01_20745.
Step 8: Riboflavin <=> FMN. ATP + Riboflavin <=> ADP + FMN (R00549, EC 2.7.1.26). Catalysed by riboflavin kinase / FMN adenylyltransferase: FRD01_06975.
Step 9: FMN <=> FAD. ATP + FMN <=> Diphosphate + FAD (R00161, EC 2.7.7.2). Catalysed by riboflavin kinase / FMN adenylyltransferase: FRD01_06975.

Menaquinone biosynthesis, chorismate (+ polyprenyl-PP) => menaquinol (module M00116, partly present):
Step 1: Chorismate <=> Isochorismate (R01717, EC 5.4.4.2). Catalysed by menaquinone-specific isochorismate synthase: FRD01_12815.
Step 2: Isochorismate <=> 2-Succinyl-5-enolpyruvyl-6-hydroxy-3-cyclohexene-1-carboxylate. Isochorismate + 2-Oxoglutarate <=> 2-Succinyl-5-enolpyruvyl-6-hydroxy-3-cyclohexene-1-carboxylate + CO2 (R08165, EC 2.2.1.9). Catalysed by 2-succinyl-5-enolpyruvyl-6-hydroxy-3-cyclohexene-1-carboxylate synthase: menD (FRD01_12810).
Step 3: 2-Succinyl-5-enolpyruvyl-6-hydroxy-3-cyclohexene-1-carboxylate <=> (1R,6R)-6-Hydroxy-2-succinylcyclohexa-2,4-diene-1-carboxylate. Reaction R08166. No gene is listed for this step.
Step 4: (1R,6R)-6-Hydroxy-2-succinylcyclohexa-2,4-diene-1-carboxylate <=> 2-Succinylbenzoate. 2-Succinylbenzoate + H2O <=> (1R,6R)-6-Hydroxy-2-succinylcyclohexa-2,4-diene-1-carboxylate (R04031, EC 4.2.1.113). Catalysed by o-succinylbenzoate synthase: FRD01_12605.
Step 5: 2-Succinylbenzoate <=> 2-Succinylbenzoyl-CoA. ATP + 2-Succinylbenzoate + CoA <=> AMP + Diphosphate + 2-Succinylbenzoyl-CoA (R04030, EC 6.2.1.26). Catalysed by o-succinylbenzoate---CoA ligase: menE (FRD01_12610).
Step 6: 2-Succinylbenzoyl-CoA <=> 1,4-Dihydroxy-2-naphthoyl-CoA. 2-Succinylbenzoyl-CoA <=> 1,4-Dihydroxy-2-naphthoyl-CoA + H2O (R07263, EC 4.1.3.36). Catalysed by naphthoate synthase: FRD01_04965.
Step 7: 1,4-Dihydroxy-2-naphthoyl-CoA <=> 1,4-Dihydroxy-2-naphthoate. 1,4-Dihydroxy-2-naphthoyl-CoA + H2O <=> 1,4-Dihydroxy-2-naphthoate + CoA (R07262, EC 3.1.2.28). Catalysed by 1,4-dihydroxy-2-naphthoyl-CoA hydrolase: FRD01_09920.
Step 8: 1,4-Dihydroxy-2-naphthoate + all-trans-Polyprenyl diphosphate <=> Demethylmenaquinol. all-trans-Polyprenyl diphosphate + 1,4-Dihydroxy-2-naphthoate <=> Demethylmenaquinol + Diphosphate + CO2 (R10757, EC 2.5.1.74). Catalysed by 1,4-dihydroxy-2-naphthoate polyprenyltransferase: FRD01_12805.
Step 9: Demethylmenaquinol <=> Menaquinol. Demethylmenaquinol + S-Adenosyl-L-methionine <=> Menaquinol + S-Adenosyl-L-homocysteine (R09736, EC 2.1.1.163). Catalysed by demethylmenaquinone methyltransferase / 2-methoxy-6-polyprenyl-1,4-benzoquinol methylase: ubiE (FRD01_09925).

Lysine biosynthesis, DAP aminotransferase pathway, aspartate => lysine (module M00527, partly present):
Step 1: L-Aspartate <=> 4-Phospho-L-aspartate. Reaction R00480 (FRD01_23580, thrA, FRD01_07565), as in step 1 of module M00018.
Step 2: 4-Phospho-L-aspartate <=> L-Aspartate 4-semialdehyde. Reaction R02291 (FRD01_15215), as in step 2 of module M00018.
Step 3: L-Aspartate 4-semialdehyde <=> (2S,4S)-4-Hydroxy-2,3,4,5-tetrahydrodipicolinate. L-Aspartate 4-semialdehyde + Pyruvate <=> (2S,4S)-4-Hydroxy-2,3,4,5-tetrahydrodipicolinate + H2O (R10147, EC 4.3.3.7). Catalysed by 4-hydroxy-tetrahydrodipicolinate synthase: FRD01_00935.
Step 4: (2S,4S)-4-Hydroxy-2,3,4,5-tetrahydrodipicolinate <=> 2,3,4,5-Tetrahydrodipicolinate. 2,3,4,5-Tetrahydrodipicolinate + NAD+ + H2O <=> (2S,4S)-4-Hydroxy-2,3,4,5-tetrahydrodipicolinate + NADH + H+ (R04198, EC 1.17.1.8). Catalysed by 4-hydroxy-tetrahydrodipicolinate reductase: FRD01_00930. Alternatively: 2,3,4,5-Tetrahydrodipicolinate + NADP+ + H2O <=> (2S,4S)-4-Hydroxy-2,3,4,5-tetrahydrodipicolinate + NADPH + H+ (R04199, EC 1.17.1.8). Catalysed by 4-hydroxy-tetrahydrodipicolinate reductase: FRD01_00930.
Step 5: 2,3,4,5-Tetrahydrodipicolinate <=> LL-2,6-Diaminoheptanedioate. Reaction R07613. No gene is listed for this step.
Step 6: LL-2,6-Diaminoheptanedioate <=> meso-2,6-Diaminoheptanedioate (R02735, EC 5.1.1.7). Catalysed by diaminopimelate epimerase: dapF (FRD01_01710).
Step 7: meso-2,6-Diaminoheptanedioate <=> L-Lysine. meso-2,6-Diaminoheptanedioate <=> L-Lysine + CO2 (R00451, EC 4.1.1.20). Catalysed by bifunctional diaminopimelate decarboxylase / aspartate kinase: FRD01_07565.

Histidine biosynthesis, PRPP => histidine (module M00026, partly present):
Step 1: 5-Phospho-alpha-D-ribose 1-diphosphate <=> 1-(5-Phospho-D-ribosyl)-ATP. 1-(5-Phospho-D-ribosyl)-ATP + Diphosphate <=> ATP + 5-Phospho-alpha-D-ribose 1-diphosphate (R01071, EC 2.4.2.17). Catalysed by ATP phosphoribosyltransferase: hisG (FRD01_00205), hisG (FRD01_06460); ATP phosphoribosyltransferase regulatory subunit: FRD01_00210.
Step 2: 1-(5-Phospho-D-ribosyl)-ATP <=> Phosphoribosyl-AMP. Reaction R04035. No gene is listed for this step.
Step 3: Phosphoribosyl-AMP <=> 5-(5-Phospho-D-ribosylaminoformimino)-1-(5-phosphoribosyl)-imidazole-4-carboxamide. Reaction R04037. No gene is listed for this step.
Step 4: 5-(5-Phospho-D-ribosylaminoformimino)-1-(5-phosphoribosyl)-imidazole-4-carboxamide <=> N-(5'-Phospho-D-1'-ribulosylformimino)-5-amino-1-(5''-phospho-D-ribosyl)-4-imidazolecarboxamide (R04640, EC 5.3.1.16). Catalysed by phosphoribosylformimino-5-aminoimidazole carboxamide ribotide isomerase: hisE (FRD01_08220).
Step 5: N-(5'-Phospho-D-1'-ribulosylformimino)-5-amino-1-(5''-phospho-D-ribosyl)-4-imidazolecarboxamide <=> D-erythro-1-(Imidazol-4-yl)glycerol 3-phosphate. N-(5'-Phospho-D-1'-ribulosylformimino)-5-amino-1-(5''-phospho-D-ribosyl)-4-imidazolecarboxamide + L-Glutamine <=> D-erythro-1-(Imidazol-4-yl)glycerol 3-phosphate + 1-(5'-Phosphoribosyl)-5-amino-4-imidazolecarboxamide + L-Glutamate (R04558, EC 4.3.2.10). Catalysed by imidazole glycerol-phosphate synthase subunit HisF: hisF (FRD01_08235); imidazole glycerol-phosphate synthase subunit HisH: hisH (FRD01_08240).
Step 6: D-erythro-1-(Imidazol-4-yl)glycerol 3-phosphate <=> 3-(Imidazol-4-yl)-2-oxopropyl phosphate. D-erythro-1-(Imidazol-4-yl)glycerol 3-phosphate <=> 3-(Imidazol-4-yl)-2-oxopropyl phosphate + H2O (R03457, EC 4.2.1.19). Catalysed by imidazoleglycerol-phosphate dehydratase: hisB (FRD01_08245).
Step 7: 3-(Imidazol-4-yl)-2-oxopropyl phosphate <=> L-Histidinol phosphate. L-Histidinol phosphate + 2-Oxoglutarate <=> 3-(Imidazol-4-yl)-2-oxopropyl phosphate + L-Glutamate (R03243, EC 2.6.1.9). Catalysed by histidinol-phosphate aminotransferase: FRD01_05295, FRD01_08265, hisC (FRD01_14120).
Step 8: L-Histidinol phosphate <=> L-Histidinol. Reaction R03013. No gene is listed for this step.
Step 9: L-Histidinol <=> L-Histidinal. L-Histidinol + NAD+ <=> L-Histidinal + NADH + H+ (R03012, EC 1.1.1.23). Catalysed by histidinol dehydrogenase: hisD (FRD01_08210).
Step 10: L-Histidinal <=> L-Histidine. L-Histidinal + H2O + NAD+ <=> L-Histidine + NADH + H+ (R01163, EC 1.1.1.23). Catalysed by histidinol dehydrogenase: hisD.

C5 isoprenoid biosynthesis, mevalonate pathway (module M00095, partly present):
Step 1: Acetyl-CoA <=> Acetoacetyl-CoA. 2 Acetyl-CoA <=> CoA + Acetoacetyl-CoA (R00238, EC 2.3.1.16, 2.3.1.9). Catalysed by acetyl-CoA C-acetyltransferase: FRD01_07825; acetyl-CoA acyltransferase: FRD01_06855, FRD01_08630, FRD01_23250.
Step 2: Acetoacetyl-CoA + Acetyl-CoA <=> (S)-3-Hydroxy-3-methylglutaryl-CoA. Reaction R01978. No gene is listed for this step.
Step 3: (S)-3-Hydroxy-3-methylglutaryl-CoA <=> (R)-Mevalonate. Reaction R02082. No gene is listed for this step.
Step 4: (R)-Mevalonate <=> (R)-5-Phosphomevalonate. ATP + (R)-Mevalonate <=> ADP + (R)-5-Phosphomevalonate (R02245, EC 2.7.1.36). Catalysed by mevalonate kinase: mvk (FRD01_07895).
Step 5: (R)-5-Phosphomevalonate <=> (R)-5-Diphosphomevalonate. ATP + (R)-5-Phosphomevalonate <=> ADP + (R)-5-Diphosphomevalonate (R03245, EC 2.7.4.2). Catalysed by phosphomevalonate kinase: FRD01_20540.
Step 6: (R)-5-Diphosphomevalonate <=> Isopentenyl diphosphate. ATP + (R)-5-Diphosphomevalonate <=> ADP + Orthophosphate + Isopentenyl diphosphate + CO2 (R01121, EC 4.1.1.33). Catalysed by diphosphomevalonate decarboxylase: mvaD (FRD01_20535).
Step 7: Isopentenyl diphosphate <=> Dimethylallyl diphosphate (R01123, EC 5.3.3.2). Catalysed by isopentenyl-diphosphate Delta-isomerase: FRD01_03085.

Ornithine-ammonia cycle (module M00978, partly present):
Step 1: Ammonia <=> L-Glutamine. ATP + L-Glutamate + Ammonia <=> ADP + Orthophosphate + L-Glutamine (R00253, EC 6.3.1.2). Catalysed by glutamine synthetase: glnA (FRD01_00900).
Step 2: L-Glutamine <=> Carbamoyl phosphate. 2 ATP + L-Glutamine + HCO3- + H2O <=> 2 ADP + Orthophosphate + L-Glutamate + Carbamoyl phosphate (R00575, EC 6.3.5.5). Catalysed by carbamoyl-phosphate synthase large subunit: carB (FRD01_02395); carbamoyl-phosphate synthase small subunit: carA (FRD01_01240).
Step 3: Carbamoyl phosphate <=> L-Citrulline. Reaction R01398. No gene is listed for this step.
Step 4: L-Citrulline <=> N-(L-Arginino)succinate. ATP + L-Citrulline + L-Aspartate <=> AMP + Diphosphate + N-(L-Arginino)succinate (R01954, EC 6.3.4.5). Catalysed by argininosuccinate synthase: FRD01_15840.
Step 5: N-(L-Arginino)succinate <=> L-Arginine. N-(L-Arginino)succinate <=> Fumarate + L-Arginine (R01086, EC 4.3.2.1). Catalysed by argininosuccinate lyase: argH (FRD01_16230).
Step 6: L-Arginine <=> CO2 + Ammonia. L-Arginine + 2 H2O <=> L-Ornithine + CO2 + 2 Ammonia (R13308, EC 3.5.3.27). Catalysed by arginine dihydrolase: FRD01_13500.

Spirilloxanthin biosynthesis, bacteria, lycopene => spirilloxanthin (module M01039, partly present):
Step 1: Lycopene <=> 1-Hydroxy-1,2-dihydrolycopene. Lycopene + H2O <=> 1-Hydroxy-1,2-dihydrolycopene (R07519, EC 4.2.1.131). Catalysed by carotenoid 1,2-hydratase: FRD01_09570.
Step 2: 1-Hydroxy-1,2-dihydrolycopene <=> 3,4-Dehydrorhodopin. 1-Hydroxy-1,2-dihydrolycopene + Acceptor <=> 3,4-Dehydrorhodopin + Reduced acceptor (R07520, EC 1.3.99.27). Catalysed by 1-hydroxycarotenoid 3,4-desaturase: FRD01_11020.
Step 3: 3,4-Dehydrorhodopin <=> Anhydrorhodovibrin. Reaction R07521. No gene is listed for this step.
Step 4: Anhydrorhodovibrin <=> Rhodovibrin. Anhydrorhodovibrin + H2O <=> Rhodovibrin (R07522, EC 4.2.1.131). Catalysed by carotenoid 1,2-hydratase: FRD01_09570.
Step 5: Rhodovibrin <=> Hydroxyspirilloxanthin (R07523, EC 1.3.99.27). Catalysed by 1-hydroxycarotenoid 3,4-desaturase: FRD01_11020.
Step 6: Hydroxyspirilloxanthin <=> Spirilloxanthin. Reaction R07524. No gene is listed for this step.

Pantothenate biosynthesis, valine/L-aspartate => pantothenate (module M00119, partly present):
Step 1: L-Valine <=> 3-Methyl-2-oxobutanoic acid. L-Valine + 2-Oxoglutarate <=> 3-Methyl-2-oxobutanoic acid + L-Glutamate (R01214, EC 2.6.1.42). Catalysed by branched-chain amino acid aminotransferase: FRD01_01860, FRD01_08185.
Step 2: 3-Methyl-2-oxobutanoic acid <=> 2-Dehydropantoate. 5,10-Methylenetetrahydrofolate + 3-Methyl-2-oxobutanoic acid + H2O <=> Tetrahydrofolate + 2-Dehydropantoate (R01226, EC 2.1.2.11). Catalysed by 3-methyl-2-oxobutanoate hydroxymethyltransferase: panB (FRD01_18615).
Step 3: 2-Dehydropantoate <=> (R)-Pantoate. Reaction R02472. No gene is listed for this step.
Step 4: New starting compound: L-Aspartate <=> beta-Alanine. Reaction R00489. No gene is listed for this step.
Step 5: (R)-Pantoate + beta-Alanine <=> Pantothenate. ATP + (R)-Pantoate + beta-Alanine <=> AMP + Diphosphate + Pantothenate (R02473, EC 6.3.2.1). Catalysed by pantoate--beta-alanine ligase: FRD01_18620.

Trehalose biosynthesis, D-glucose-1P => trehalose (module M00565, partly present):
Step 1: D-Glucose 1-phosphate <=> ADP-glucose. ATP + D-Glucose 1-phosphate <=> Diphosphate + ADP-glucose (R00948, EC 2.7.7.27). Catalysed by glucose-1-phosphate adenylyltransferase: glgC (FRD01_20190).
Step 2: ADP-glucose <=> Amylose. ADP-glucose + Amylose <=> ADP + Amylose (R02421, EC 2.4.1.21). Catalysed by starch synthase: glgA (FRD01_04345).
Step 3: Amylose <=> Starch. Reaction R02110. No gene is listed for this step.
Step 4: Starch <=> Maltodextrin. Starch + n H2O <=> (n+1) Maltodextrin (R11261, EC 3.2.1.68). Catalysed by isoamylase: glgX (FRD01_06565), FRD01_11370.
Step 5: Maltodextrin <=> 1-alpha-D-[(1->4)-alpha-D-Glucosyl](n-1)-alpha-D-glucopyranoside. Reaction R01824. No gene is listed for this step.
Step 6: 1-alpha-D-[(1->4)-alpha-D-Glucosyl](n-1)-alpha-D-glucopyranoside <=> alpha,alpha-Trehalose. Reaction R11256. No gene is listed for this step.

Zeaxanthin biosynthesis, lycopene => beta-carotene => zeaxanthin (module M01045, partly present):
Step 1: Lycopene <=> gamma-Carotene (R05341, EC 5.5.1.19). Catalysed by lycopene beta-cyclase: FRD01_19735.
Step 2: gamma-Carotene <=> beta-Carotene (R03824, EC 5.5.1.19). Catalysed by lycopene beta-cyclase: FRD01_19735.
Step 3: beta-Carotene <=> beta-Cryptoxanthin. Reaction R07558. No gene is listed for this step.
Step 4: beta-Cryptoxanthin <=> Zeaxanthin. Reaction R07559. No gene is listed for this step.

Further reactions:
- OPC8-CoA <=> trans-2-Enoyl-OPC8-CoA. OPC8-CoA + FAD <=> trans-2-Enoyl-OPC8-CoA + FADH2 (R07888, EC 1.3.3.6). Catalysed by acyl-CoA oxidase: FRD01_09985.
- 3-Oxo-OPC8-CoA <=> OPC6-CoA. OPC6-CoA + Acetyl-CoA <=> CoA + 3-Oxo-OPC8-CoA (R07891, EC 2.3.1.16). Catalysed by acetyl-CoA acyltransferase: FRD01_06855, FRD01_08630, FRD01_23250.
- OPC6-CoA <=> trans-2-Enoyl-OPC6-CoA. OPC6-CoA + FAD <=> trans-2-Enoyl-OPC6-CoA + FADH2 (R07892, EC 1.3.3.6). Catalysed by acyl-CoA oxidase: FRD01_09985.
- 3-Oxo-OPC6-CoA <=> OPC4-CoA. OPC4-CoA + Acetyl-CoA <=> CoA + 3-Oxo-OPC6-CoA (R07895, EC 2.3.1.16). Catalysed by acetyl-CoA acyltransferase: FRD01_06855, FRD01_08630, FRD01_23250.
- OPC4-CoA <=> trans-2-Enoyl-OPC4-CoA. OPC4-CoA + FAD <=> trans-2-Enoyl-OPC4-CoA + FADH2 (R07896, EC 1.3.3.6). Catalysed by acyl-CoA oxidase: FRD01_09985.
- 3-Oxo-OPC4-CoA <=> (+)-7-Isojasmonic acid CoA. (+)-7-Isojasmonic acid CoA + Acetyl-CoA <=> CoA + 3-Oxo-OPC4-CoA (R07899, EC 2.3.1.16). Catalysed by acetyl-CoA acyltransferase: FRD01_06855, FRD01_08630, FRD01_23250.
- (S)-3-Hydroxy-3-methylglutaryl-CoA <=> (R)-Mevalonate. (R)-Mevalonate + CoA + 2 NAD+ <=> (S)-3-Hydroxy-3-methylglutaryl-CoA + 2 NADH + 2 H+ (R02081, EC 1.1.1.88). Catalysed by hydroxymethylglutaryl-CoA reductase: FRD01_15175.
- (S)-3-Methyl-2-oxopentanoic acid <=> L-Isoleucine. L-Isoleucine + 2-Oxoglutarate <=> (S)-3-Methyl-2-oxopentanoic acid + L-Glutamate (R02199, EC 2.6.1.42). Catalysed by branched-chain amino acid aminotransferase: FRD01_01860, FRD01_08185.
- Glyoxylate + L-Glutamate <=> 2-Oxoglutarate + Glycine. Glycine + 2-Oxoglutarate <=> Glyoxylate + L-Glutamate (R00372, EC 2.6.1.44). Catalysed by alanine-glyoxylate transaminase / serine-glyoxylate transaminase / serine-pyruvate transaminase: FRD01_06330.
- Glycine <=> L-Serine. 5,10-Methylenetetrahydrofolate + Glycine + H2O <=> Tetrahydrofolate + L-Serine (R00945, EC 2.1.2.1). Catalysed by glycine hydroxymethyltransferase: FRD01_01095.
- L-Serine + Glyoxylate <=> Hydroxypyruvate + Glycine (R00588, EC 2.6.1.45). Catalysed by alanine-glyoxylate transaminase / serine-glyoxylate transaminase / serine-pyruvate transaminase: FRD01_06330.
- Glycine <=> Ammonia. Glycine + Tetrahydrofolate + NAD+ <=> 5,10-Methylenetetrahydrofolate + Ammonia + CO2 + NADH + H+ (R01221, EC 1.4.1.27). Catalysed by glycine cleavage system P protein (glycine dehydrogenase): gcvP (FRD01_06450); dihydrolipoyl dehydrogenase: lpdA (FRD01_11435), lpdA (FRD01_11810), FRD01_17225; glycine cleavage system T protein (aminomethyltransferase): gcvT (FRD01_03095); glycine cleavage system H protein: gcvH (FRD01_03090).
- 2-Methoxy-6-all-trans-polyprenyl-1,4-benzoquinol <=> 5-Methoxy-2-methyl-3-(all-trans-polyprenyl)benzene-1,4-diol. S-Adenosyl-L-methionine + 2-Methoxy-6-all-trans-polyprenyl-1,4-benzoquinol <=> S-Adenosyl-L-homocysteine + 5-Methoxy-2-methyl-3-(all-trans-polyprenyl)benzene-1,4-diol (R09737, EC 2.1.1.201). Catalysed by demethylmenaquinone methyltransferase / 2-methoxy-6-polyprenyl-1,4-benzoquinol methylase: ubiE.
- 3,4-Dihydroxy-L-phenylalanine <=> 4,5-seco-Dopa. 3,4-Dihydroxy-L-phenylalanine + Oxygen <=> 4,5-seco-Dopa (R08836, EC 1.13.11.-). Catalysed by 4,5-DOPA dioxygenase extradiol: ygiD (FRD01_06640).
- D-Fructose 6-phosphate <=> D-Mannose 6-phosphate. D-Mannose 6-phosphate <=> D-Fructose 6-phosphate (R00772, EC 5.3.1.8). Catalysed by mannose-6-phosphate isomerase: FRD01_20630.
- D-Mannose 6-phosphate <=> D-Mannose 1-phosphate (R01818, EC 5.4.2.8). Catalysed by phosphomannomutase: FRD01_20435; phosphomannomutase / phosphoglucomutase: FRD01_09965.
- D-Mannose 1-phosphate <=> GDP-mannose. GTP + D-Mannose 1-phosphate <=> Diphosphate + GDP-mannose (R00885, EC 2.7.7.13). Catalysed by mannose-1-phosphate guanylyltransferase: FRD01_03385; mannose-1-phosphate guanylyltransferase: FRD01_03490.
- Anthraniloyl-CoA <=> 2-Methylquinolin-4-ol. Anthraniloyl-CoA + 2 Malonyl-CoA <=> 2-Methylquinolin-4-ol + 3 CO2 + 3 CoA (R12049, EC 2.3.1.-). Catalysed by acyl carrier protein: FRD01_14260, FRD01_23180.
- L-Methionine <=> S-Adenosyl-L-methionine. Orthophosphate + Diphosphate + S-Adenosyl-L-methionine <=> ATP + L-Methionine + H2O (R00177, EC 2.5.1.6). Catalysed by S-adenosylmethionine synthetase: FRD01_10835.
- Phosphoenolpyruvate + D-Erythrose 4-phosphate <=> 2-Dehydro-3-deoxy-D-arabino-heptonate 7-phosphate. Phosphoenolpyruvate + D-Erythrose 4-phosphate + H2O <=> 2-Dehydro-3-deoxy-D-arabino-heptonate 7-phosphate + Orthophosphate (R01826, EC 2.5.1.54). Catalysed by 3-deoxy-7-phosphoheptulonate synthase: aroF (FRD01_09930).
- 2-Dehydro-3-deoxy-D-arabino-heptonate 7-phosphate <=> 3-Dehydroquinate. 2-Dehydro-3-deoxy-D-arabino-heptonate 7-phosphate <=> 3-Dehydroquinate + Orthophosphate (R03083, EC 4.2.3.4). Catalysed by 3-dehydroquinate synthase: FRD01_15380.
- 5-O-(1-Carboxyvinyl)-3-phosphoshikimate <=> Chorismate. 5-O-(1-Carboxyvinyl)-3-phosphoshikimate <=> Chorismate + Orthophosphate (R01714, EC 4.2.3.5). Catalysed by chorismate synthase: aroC (FRD01_23630).
- Chorismate <=> Anthranilate. Chorismate + Ammonia <=> Anthranilate + Pyruvate + H2O (R00985, EC 4.1.3.27). Catalysed by anthranilate synthase component II: FRD01_01865.
- Chorismate <=> Anthranilate. Chorismate + L-Glutamine <=> Anthranilate + Pyruvate + L-Glutamate (R00986, EC 4.1.3.27). Catalysed by anthranilate synthase component II: FRD01_01865.
- 1-(2-Carboxyphenylamino)-1-deoxy-D-ribulose 5-phosphate <=> Indoleglycerol phosphate. 1-(2-Carboxyphenylamino)-1-deoxy-D-ribulose 5-phosphate <=> Indoleglycerol phosphate + CO2 + H2O (R03508, EC 4.1.1.48). Catalysed by indole-3-glycerol phosphate synthase: FRD01_07345.
- gamma-Carotene <=> 1'-Hydroxy-gamma-carotene. gamma-Carotene + H2O <=> 1'-Hydroxy-gamma-carotene (R07516, EC 4.2.1.131). Catalysed by carotenoid 1,2-hydratase: FRD01_09570.
- delta-Carotene <=> alpha-Carotene (R06962, EC 5.5.1.19). Catalysed by lycopene beta-cyclase: FRD01_19735.
- beta-Carotene <=> Echinenone. beta-Carotene + 2 Reduced acceptor + 2 Oxygen <=> Echinenone + 2 Acceptor + 3 H2O (R05345, EC 1.14.99.63). Catalysed by beta-carotene/zeaxanthin 4-ketolase: FRD01_08870.
- Echinenone <=> Canthaxanthin. Echinenone + 2 Reduced acceptor + 2 Oxygen <=> Canthaxanthin + 2 Acceptor + 3 H2O (R07563, EC 1.14.99.63). Catalysed by beta-carotene/zeaxanthin 4-ketolase: FRD01_08870.
- Phenylpyruvate <=> L-Phenylalanine. L-Phenylalanine + 2-Oxoglutarate <=> Phenylpyruvate + L-Glutamate (R00694, EC 2.6.1.1, 2.6.1.9). Catalysed by aspartate aminotransferase: FRD01_06270, FRD01_11650, FRD01_23950; histidinol-phosphate aminotransferase: FRD01_05295, FRD01_08265, hisC.
- 12,18-Didecarboxysiroheme <=> Fe-coproporphyrin III (R12001). Catalysed by Fe-coproporphyrin III synthase: FRD01_00700.
- L-Glutamate + L-Cysteine => gamma-L-Glutamyl-L-cysteine. ATP + L-Glutamate + L-Cysteine <=> ADP + Orthophosphate + gamma-L-Glutamyl-L-cysteine (R00894, EC 6.3.2.2). Catalysed by glutamate---cysteine ligase: FRD01_20635.
- trans,trans-Farnesyl diphosphate <=> di-trans,poly-cis-Undecaprenyl diphosphate. trans,trans-Farnesyl diphosphate + 8 Isopentenyl diphosphate <=> di-trans,poly-cis-Undecaprenyl diphosphate + 8 Diphosphate (R06447, EC 2.5.1.31). Catalysed by undecaprenyl diphosphate synthase: FRD01_13365.
- trans,trans-Farnesyl diphosphate <=> all-trans-Octaprenyl diphosphate. trans,trans-Farnesyl diphosphate + 5 Isopentenyl diphosphate <=> all-trans-Octaprenyl diphosphate + 5 Diphosphate (R09248, EC 2.5.1.90). Catalysed by octaprenyl-diphosphate synthase: FRD01_09395.
- Acetyl-CoA <=> Malonyl-CoA. ATP + Acetyl-CoA + HCO3- <=> ADP + Orthophosphate + Malonyl-CoA (R00742, EC 6.4.1.2). Catalysed by acetyl-CoA carboxylase, biotin carboxylase subunit: FRD01_02620, accC (FRD01_19565); acetyl-CoA carboxylase biotin carboxyl carrier protein: FRD01_02625.
- Acetate <=> Acetyl-CoA. ATP + Acetate + CoA <=> AMP + Diphosphate + Acetyl-CoA (R00235, EC 6.2.1.1). Catalysed by acetyl-CoA synthetase: acs (FRD01_10515).
- Propanoyl-CoA + Acetyl-CoA <=> 2-Methylacetoacetyl-CoA. Propanoyl-CoA + Acetyl-CoA <=> CoA + 2-Methylacetoacetyl-CoA (R00927, EC 2.3.1.16). Catalysed by acetyl-CoA acyltransferase: FRD01_06855, FRD01_08630, FRD01_23250.
- Malonyl-CoA <=> Dodecanoyl-[acyl-carrier protein]. Malonyl-CoA + Acetyl-CoA <=> Dodecanoyl-[acyl-carrier protein] (R11671). Catalysed by 3-oxoacyl-[acyl-carrier protein] reductase: FRD01_08980, fabG (FRD01_14280).
- L-Aspartate <=> Oxaloacetate. L-Aspartate + 2-Oxoglutarate <=> Oxaloacetate + L-Glutamate (R00355, EC 2.6.1.1). Catalysed by aspartate aminotransferase: FRD01_06270, FRD01_11650, FRD01_23950.
- Oxaloacetate <=> Phosphoenolpyruvate. ATP + Oxaloacetate <=> ADP + Phosphoenolpyruvate + CO2 (R00341, EC 4.1.1.49). Catalysed by phosphoenolpyruvate carboxykinase (ATP): pckA (FRD01_18755).
- Glycerone phosphate <=> sn-Glycerol 1-phosphate. sn-Glycerol 1-phosphate + NAD+ <=> Glycerone phosphate + NADH + H+ (R05679, EC 1.1.1.261). Catalysed by glycerol-1-phosphate dehydrogenase [NAD(P)+]: FRD01_19525.
- Glycerone phosphate <=> sn-Glycerol 1-phosphate. sn-Glycerol 1-phosphate + NADP+ <=> Glycerone phosphate + NADPH + H+ (R05680, EC 1.1.1.261). Catalysed by glycerol-1-phosphate dehydrogenase [NAD(P)+]: FRD01_19525.
